Pathway: Other glycan degradation - Cutibacterium acnes C1
KEGG pathway pacc00511
Organism: Cutibacterium acnes C1 (Prokaryotes > Bacteria > Actinomycetota > Cutibacterium)
Derived from the reference map by orthology, which does not show that the pathway is active here.
Class: Metabolism > Glycan biosynthesis and metabolism

## Genes
  PAC1_03550: BNR/Asp-box repeat protein [K01186; EC 3.2.1.18]
  PAC1_03555: BNR/Asp-box repeat protein [K01186; EC 3.2.1.18]
  PAC1_08745: beta galactosidase small chain [K01190; EC 3.2.1.23]
  PAC1_00320: glycosyl hydrolase family 20, catalytic domain protein [K12373; EC 3.2.1.52]
  PAC1_00300: glycosyl hydrolase [K01191; EC 3.2.1.24]
  PAC1_07650: glycosyl hydrolase family 38 N-terminal domain protein [K01191; EC 3.2.1.24]
  PAC1_05420: glycoside hydrolase, family 2 [K01192; EC 3.2.1.25]
  PAC1_03165: glycosyl hydrolase, alpha-L-fucosidase [K01206; EC 3.2.1.51]
  PAC1_00455: hypothetical protein [K15923; EC 3.2.1.51]
